A KEGG organism pathway
Organism: Ralstonia nicotianae (Prokaryotes > Bacteria > Betaproteobacteria > Ralstonia)
Derived from the reference map by orthology, which does not show that the pathway is active here.

## Reaction sequence 1 (genes listed for only part of it)
(1) Catechol => 2-Hydroxymuconate semialdehyde. Reaction R00816. No gene is listed for this step.
(2) 2-Hydroxymuconate semialdehyde => 2-Hydroxymuconate. 2-Hydroxymuconate semialdehyde + NAD+ + H2O <=> 2-Hydroxymuconate + NADH + H+ (R02762, EC 1.2.1.85). Catalysed by aminomuconate-semialdehyde/2-hydroxymuconate-6-semialdehyde dehydrogenase: GO999_18480.
(3) 2-Hydroxymuconate <=> gamma-Oxalocrotonate (R03966, EC 5.3.2.6). Catalysed by 4-oxalocrotonate tautomerase: GO999_12535, GO999_18495, GO999_19810, GO999_22105.
(4) gamma-Oxalocrotonate => 2-Hydroxy-2,4-pentadienoate. gamma-Oxalocrotonate <=> 2-Hydroxy-2,4-pentadienoate + CO2 (R02602, EC 4.1.1.77). Catalysed by 2-oxo-3-hexenedioate decarboxylase: GO999_18490.
(5) 2-Hydroxy-2,4-pentadienoate => 4-Hydroxy-2-oxopentanoate. 2-Hydroxy-2,4-pentadienoate + H2O <=> 4-Hydroxy-2-oxopentanoate (R02601, EC 4.2.1.80). Catalysed by 2-keto-4-pentenoate hydratase: GO999_18485.
(6) 4-Hydroxy-2-oxopentanoate => Pyruvate + Acetaldehyde. Acetaldehyde + Pyruvate <=> 4-Hydroxy-2-oxopentanoate (R00750, EC 4.1.3.39). Catalysed by 4-hydroxy 2-oxovalerate aldolase: dmpG (GO999_18505).
(7) Acetaldehyde => Acetyl-CoA. Acetaldehyde + CoA + NAD+ <=> Acetyl-CoA + NADH + H+ (R00228, EC 1.2.1.10). Catalysed by acetaldehyde dehydrogenase: GO999_18500.
(8) New starting compound: 4-Methylcatechol => 2-Hydroxy-5-methyl-cis,cis-muconic semialdehyde. Reaction R05295. No gene is listed for this step.
(9) 2-Hydroxy-5-methyl-cis,cis-muconic semialdehyde => 2-Hydroxy-5-methyl-cis,cis-muconate. 2-Hydroxy-5-methyl-cis,cis-muconic semialdehyde + NAD+ + H2O <=> 2-Hydroxy-5-methyl-cis,cis-muconate + NADH + H+ (R05353, EC 1.2.1.85). Catalysed by aminomuconate-semialdehyde/2-hydroxymuconate-6-semialdehyde dehydrogenase: GO999_18480.
(10) 2-Hydroxy-5-methyl-cis,cis-muconate <=> 2-Oxo-5-methyl-cis-muconate (R05389, EC 5.3.2.6). Catalysed by 4-oxalocrotonate tautomerase: GO999_12535, GO999_18495, GO999_19810, GO999_22105.
(11) 2-Oxo-5-methyl-cis-muconate => 2-Hydroxy-cis-hex-2,4-dienoate. 2-Oxo-5-methyl-cis-muconate <=> 2-Hydroxy-cis-hex-2,4-dienoate + CO2 (R05374, EC 4.1.1.77). Catalysed by 2-oxo-3-hexenedioate decarboxylase: GO999_18490.
(12) 2-Hydroxy-cis-hex-2,4-dienoate => 4-Hydroxy-2-oxohexanoic acid. Reaction R05864. No gene is listed for this step.
(13) 4-Hydroxy-2-oxohexanoic acid => Pyruvate + Propanal. Reaction R05298. No gene is listed for this step.
(14) Propanal => Propanoyl-CoA. Reaction R09097. No gene is listed for this step.

## Further reactions
trans-3-Hydroxycinnamate => trans-2,3-Dihydroxycinnamate. trans-3-Hydroxycinnamate + Oxygen + NADH + H+ <=> trans-2,3-Dihydroxycinnamate + H2O + NAD+ (R06787, EC 1.14.13.127). Catalysed by 3-(3-hydroxy-phenyl)propionate hydroxylase: GO999_17595.
p-Tolualdehyde => Toluate. p-Tolualdehyde + NADP+ + H2O <=> Toluate + NADPH + H+ (R05289, EC 1.2.1.28). Catalysed by benzaldehyde dehydrogenase (NAD): GO999_23155, GO999_24195.
2-Methylbenzaldehyde => o-Toluate. 2-Methylbenzaldehyde + NADP+ + H2O <=> o-Toluate + NADPH + H+ (R05663, EC 1.2.1.28). Catalysed by benzaldehyde dehydrogenase (NAD): GO999_23155, GO999_24195.
3-Methylbenzaldehyde => m-Methylbenzoate. 3-Methylbenzaldehyde + NADP+ + H2O <=> m-Methylbenzoate + NADPH + H+ (R05664, EC 1.2.1.28). Catalysed by benzaldehyde dehydrogenase (NAD): GO999_23155, GO999_24195.
Naphthalene => cis-1,2-Dihydronaphthalene-1,2-diol. Naphthalene + Oxygen + NADH + H+ <=> cis-1,2-Dihydronaphthalene-1,2-diol + NAD+ (R02968, EC 1.14.12.12). Catalysed by naphthalene 1,2-dioxygenase ferredoxin component: GO999_11030; naphthalene 1,2-dioxygenase ferredoxin reductase component: GO999_11015.
5-Carboxymethyl-2-hydroxymuconate <=> 5-Carboxy-2-oxohept-3-enedioate (R04379, EC 5.3.3.10). Catalysed by 5-carboxymethyl-2-hydroxymuconate isomerase: GO999_04835.
2,3-Dihydroxy-p-cumate => 2-Hydroxy-3-carboxy-6-oxo-7-methylocta-2,4-dienoate. 2,3-Dihydroxy-p-cumate + Oxygen <=> 2-Hydroxy-3-carboxy-6-oxo-7-methylocta-2,4-dienoate (R05248, EC 1.13.11.-). Catalysed by 2,3-dihydroxy-p-cumate/2,3-dihydroxybenzoate 3,4-dioxygenase: GO999_18470.
2-Hydroxy-3-carboxy-6-oxo-7-methylocta-2,4-dienoate => 2-Hydroxy-6-oxo-7-methylocta-2,4-dienoate. 2-Hydroxy-3-carboxy-6-oxo-7-methylocta-2,4-dienoate <=> 2-Hydroxy-6-oxo-7-methylocta-2,4-dienoate + CO2 (R05377, EC 4.1.1.-). Catalysed by HCOMODA/2-hydroxy-3-carboxy-muconic semialdehyde decarboxylase: GO999_18475.
2-Oxo-2,3-dihydrofuran-5-acetate => 3-Oxoadipate. 2-Oxo-2,3-dihydrofuran-5-acetate + H2O <=> 3-Oxoadipate (R02991, EC 3.1.1.24). Catalysed by 3-oxoadipate enol-lactonase: pcaD (GO999_05615), GO999_15235.
Benzaldehyde => Benzoate. Benzaldehyde + NAD+ + H2O <=> Benzoate + NADH + H+ (R01419, EC 1.2.1.28). Catalysed by benzaldehyde dehydrogenase (NAD): GO999_23155, GO999_24195.
3,4-Dihydroxybenzoate => 3-Carboxy-cis,cis-muconate. 3,4-Dihydroxybenzoate + Oxygen <=> 3-Carboxy-cis,cis-muconate (R01631, EC 1.13.11.3). Catalysed by protocatechuate 3,4-dioxygenase, alpha subunit: pcaG (GO999_09140); protocatechuate 3,4-dioxygenase, beta subunit: pcaH (GO999_09145).
3-Carboxy-cis,cis-muconate => 2-Carboxy-2,5-dihydro-5-oxofuran-2-acetate. 2-Carboxy-2,5-dihydro-5-oxofuran-2-acetate <=> 3-Carboxy-cis,cis-muconate (R03307, EC 5.5.1.2). Catalysed by 3-carboxy-cis,cis-muconate cycloisomerase: GO999_05610.
2-Carboxy-2,5-dihydro-5-oxofuran-2-acetate => 2-Oxo-2,3-dihydrofuran-5-acetate. 2-Carboxy-2,5-dihydro-5-oxofuran-2-acetate <=> 2-Oxo-2,3-dihydrofuran-5-acetate + CO2 (R03470, EC 4.1.1.44). Catalysed by 4-carboxymuconolactone decarboxylase: GO999_05495, pcaC (GO999_05620), GO999_13445, GO999_13515, GO999_21260.
4-Hydroxybenzoate => 3,4-Dihydroxybenzoate. 4-Hydroxybenzoate + Oxygen + NADPH + H+ <=> 3,4-Dihydroxybenzoate + NADP+ + H2O (R01298, EC 1.14.13.2). Catalysed by p-hydroxybenzoate 3-monooxygenase: pobA (GO999_05655).
3-Hydroxybenzaldehyde => 3-Hydroxybenzoate. 3-Hydroxybenzaldehyde + NAD+ + H2O <=> 3-Hydroxybenzoate + NADH + H+ (R07667, EC 1.2.1.28). Catalysed by benzaldehyde dehydrogenase (NAD): GO999_23155, GO999_24195.
Phenol => 4-Hydroxybenzoate. 4-Hydroxybenzoate <=> Phenol + CO2 (R01238, EC 4.1.1.61). Catalysed by flavin prenyltransferase: GO999_02400.
epsilon-Caprolactone => 6-Hydroxyhexanoic acid. epsilon-Caprolactone + H2O <=> 6-Hydroxyhexanoic acid (R03751, EC 3.1.1.17, 3.1.1.83). Catalysed by gluconolactonase: GO999_18150; epsilon-lactone hydrolase: GO999_14470.
(4R,7R)-4-Isopropenyl-7-methyl-2-oxo-oxepanone => (3R)-6-Hydroxy-3-isopropenyl-heptanoate. (4R,7R)-4-Isopropenyl-7-methyl-2-oxo-oxepanone + H2O <=> (3R)-6-Hydroxy-3-isopropenyl-heptanoate (R06390, EC 3.1.1.83). Catalysed by epsilon-lactone hydrolase: GO999_14470.
3-(3-Hydroxyphenyl)propanoic acid => 3-(2,3-Dihydroxyphenyl)propanoate. 3-(3-Hydroxyphenyl)propanoic acid + Oxygen + NADH + H+ <=> 3-(2,3-Dihydroxyphenyl)propanoate + H2O + NAD+ (R06786, EC 1.14.13.127). Catalysed by 3-(3-hydroxy-phenyl)propionate hydroxylase: GO999_17595.
1-Methylnaphthalene => cis-1,2-Dihydroxy-1,2-dihydro-8-methylnaphthalene. 1-Methylnaphthalene + Oxygen + NADH + H+ <=> cis-1,2-Dihydroxy-1,2-dihydro-8-methylnaphthalene + NAD+ (R06909, EC 1.14.12.12). Catalysed by naphthalene 1,2-dioxygenase ferredoxin component: GO999_11030; naphthalene 1,2-dioxygenase ferredoxin reductase component: GO999_11015.
1-Hydroxymethylnaphthalene => 1-Naphthaldehyde. 1-Hydroxymethylnaphthalene + NAD+ <=> 1-Naphthaldehyde + NADH + H+ (R06917, EC 1.1.1.1). Catalysed by S-(hydroxymethyl)glutathione dehydrogenase / alcohol dehydrogenase: GO999_13605; alcohol dehydrogenase, propanol-preferring: adhP (GO999_01240), GO999_07305.
(2-Naphthyl)methanol => 2-Naphthaldehyde. (2-Naphthyl)methanol + NAD+ <=> 2-Naphthaldehyde + NADH + H+ (R06927, EC 1.1.1.1). Catalysed by S-(hydroxymethyl)glutathione dehydrogenase / alcohol dehydrogenase: GO999_13605; alcohol dehydrogenase, propanol-preferring: adhP, GO999_07305.
Nitrobenzene => Catechol. Nitrobenzene + Oxygen + NADH + H+ <=> Catechol + Nitrite + NAD+ (R07706, EC 1.14.12.23). Catalysed by naphthalene 1,2-dioxygenase ferredoxin component: GO999_11030; naphthalene 1,2-dioxygenase ferredoxin reductase component: GO999_11015.
2,4-Dinitrotoluene => 4-Methyl-5-nitrocatechol. 2,4-Dinitrotoluene + NADH + Oxygen + H+ <=> 4-Methyl-5-nitrocatechol + NAD+ + Nitrite (R09233, EC 1.14.12.24). Catalysed by naphthalene 1,2-dioxygenase ferredoxin component: GO999_11030; naphthalene 1,2-dioxygenase ferredoxin reductase component: GO999_11015.

The pathway described above: Degradation of aromatic compounds - Ralstonia nicotianae
KEGG pathway rnc01220
Class: Pathway map

Microorganisms are known to be capable of degrading diverse chemical substances including man-made chemicals in the environment that are mostly aromatic compounds. This diagram illustrates combination patterns of reaction modules for biodegradation of aromatic compounds, consisting of three main types of ring dihydroxylation modules, followed by meta- or ortho-cleavage modules, together with an optional preprocessing module for converting methyl group to carboxyl group on the aromatic ring.
